# Cardiolipin Biosynthesis CL(8:0/11:0/11:0/20:0) (SMP0667482)

Organism: Rattus norvegicus
Category: Metabolite Pathway / Metabolic
Propagated by homology from SMP0226595

## Description
Cardiolipin (CL) is an important component of the inner mitochondrial membrane where it constitutes about 20% of the total lipid composition. It is essential for the optimal function of numerous enzymes that are involved in mitochondrial energy metabolism (Wikipedia). Cardiolipin biosynthesis occurs mainly in the mitochondria, but there also exists an alternative synthesis route for CDP-diacylglycerol that takes place in the endoplasmic reticulum. This second route may supplement this pathway. All membrane-localized enzymes are coloured dark green in the image. First, dihydroxyacetone phosphate (or glycerone phosphate) from glycolysis is used by the cytosolic enzyme glycerol-3-phosphate dehydrogenase [NAD(+)] to synthesize sn-glycerol 3-phosphate. Second, the mitochondrial outer membrane enzyme glycerol-3-phosphate acyltransferase esterifies an acyl-group to the sn-1 position of sn-glycerol 3-phosphate to form 1-acyl-sn-glycerol 3-phosphate (lysophosphatidic acid or LPA). Third, the enzyme 1-acyl-sn-glycerol-3-phosphate acyltransferase converts LPA into phosphatidic acid (PA or 1,2-diacyl-sn-glycerol 3-phosphate) by esterifying an acyl-group to the sn-2 position of the glycerol backbone. PA is then transferred to the inner mitochondrial membrane to continue cardiolipin synthesis. Fourth, magnesium-dependent phosphatidate cytidylyltransferase catalyzes the conversion of PA into CDP-diacylglycerol. Fifth, CDP-diacylglycerol--glycerol-3-phosphate 3-phosphatidyltransferase synthesizes phosphatidylglycerophosphate (PGP). Sixth, phosphatidylglycerophosphatase and protein-tyrosine phosphatase dephosphorylates PGP to form phosphatidylglycerol (PG). Last, cardiolipin synthase catalyzes the synthesis of cardiolipin by transferring a phosphatidyl group from a second CDP-diacylglycerol to PG. It requires a divalent metal cation cofactor.

## References
PMID 15057822, PMID 22673903, PMID 15489334, PMID 15632090